blankName (saracardoso/Metabolic_Models): Pentose and glucuronate interconversions
Organism: Homo sapiens
15 reactions and 13 genes.

1. MAR04592, EC 1.1.1.21
   D-xylose + H+ + NADPH -> NADP+ + xylitol  (cytosol)
   Genes: AKR1B1 or AKR1B10
   Rhea 27448, 27445; KEGG R01431; MetaNetX MNXR105261 Closed in the default model.

2. MAR04591, EC 1.1.1.15
   NAD+ + xylitol -> H+ + L-xylulose + NADH  (cytosol)
   Genes: PECR or MECR
   Evidence: PMID 13373783
   KEGG R05831; MetaNetX MNXR105262

3. MAR04590, EC 1.1.1.10
   H+ + L-xylulose + NADPH -> NADP+ + xylitol  (cytosol)
   Genes: DCXR
   Evidence: PMID 28341, 4397414, 6821187
   Rhea 17027, 17025; KEGG R01904; MetaNetX MNXR105265

4. MAR04593, EC 1.1.1.9
   NAD+ + xylitol -> D-xylulose + H+ + NADH  (cytosol)
   Genes: SORD
   Rhea 20434, 20433; KEGG R01896; MetaNetX MNXR105262

5. MAR08342
   H+ + L-xylulose + NADH <-> L-arabitol + NAD+  (cytosol)
   KEGG R01903; MetaNetX MNXR95187

6. MAR08353
   3-dehydro-L-gulonate + H+ <-> CO2 + L-xylulose  (cytosol)
   Rhea 11087, 11084; KEGG R01905; MetaNetX MNXR97362

7. MAR04595, EC 2.7.1.17
   ADP + D-xylulose-5-phosphate + H+ -> ATP + D-xylulose  (cytosol)
   Genes: XYLB
   KEGG R01639; MetaNetX MNXR105255 Closed in the default model.

8. MAR08341, EC 1.1.1.21, 1.1.1.2
   H+ + L-arabinose + NADPH -> L-arabitol + NADP+  (cytosol)
   Genes: AKR7A2 or AKR1B1 or AKR1A1
   KEGG R01759; MetaNetX MNXR95911

9. MAR08344
   glucuronate + H+ + NADPH <-> L-gulonate + NADP+  (endoplasmic reticulum)
   Genes: AKR1A1
   KEGG R01481; MetaNetX MNXR100472

10. MAR08352
   3-dehydro-L-gulonate + H+ + NADH <-> L-gulonate + NAD+  (cytosol)
   Genes: CRYL1
   Rhea 12892, 12889; KEGG R02640; MetaNetX MNXR100471

11. MAR06537, EC 1.1.1.2
   glucuronate + H+ + NADPH <-> L-gulonate + NADP+  (cytosol)
   Genes: AKR1A1
   Evidence: PMID 1748675
   KEGG R01481; MetaNetX MNXR100472

12. MAR08726
   ATP + D-ribulose -> ADP + H+ + ribulose-5-phosphate  (cytosol)
   Genes: RBKS
   KEGG R01526; MetaNetX MNXR103432

13. MAR08727, EC 2.4.1.117
   H2O + UDP-glucuronate -> D-glucuronate 1-phosphate + 2 H+ + UMP  (cytosol)
   Genes: ALG5
   MetaNetX MNXR105055

14. MAR08728
   D-glucuronate 1-phosphate + H2O -> glucuronate + Pi  (cytosol)
   MetaNetX MNXR100480

15. MAR08729, EC 4.1.1.35
   H2O + UDP-glucuronate -> glucuronate + H+ + UDP  (cytosol)
   Genes: UXS1
   KEGG R08615; MetaNetX MNXR105069